De Novo Triacylglycerol Biosynthesis TG(18:0/14:0/22:5(4Z,7Z,10Z,13Z,16Z)) (SMP0152172, PW153841)

Organism: Bos taurus
Category: Metabolite Pathway / Metabolic
Propagated by homology from SMP0018256

Reactions among these elements:
1. Dihydroxyacetone phosphate + NADH => Glycerol 3-phosphate + NAD; catalyst: Glycerol-3-phosphate dehydrogenase [NAD(+)], cytoplasmic (GPD1)
2. Stearoyl-CoA + Glycerol 3-phosphate => Coenzyme A + LysoPA(18:0/0:0); catalyst: Glycerol-3-phosphate acyltransferase (GNPAT), glycerol-3-phosphate acyltransferase
3. LysoPA(18:0/0:0) + Tetradecanoyl-CoA  => Coenzyme A + PA(18:0/14:0); catalyst: 1-Acyl-sn-glycerol-3-phosphate acyltransferase
4. PA(18:0/14:0) + Water => DG(18:0/14:0/0:0) + Phosphate; catalyst: Phosphatidate phosphatase
5. DG(18:0/14:0/0:0) + Osbondoyl-CoA => TG(18:0/14:0/22:5(4Z,7Z,10Z,13Z,16Z)) + Coenzyme A; catalyst: Diacylglycerol O-acyltransferase

Proteins:
Glycerol-3-phosphate dehydrogenase [NAD(+)], cytoplasmic (GPD1, Q5EA88)

Metabolites:
Coenzyme A; DG(18:0/14:0/0:0); Dihydroxyacetone phosphate; Glycerol 3-phosphate; Hydrogen Ion; LysoPA(18:0/0:0); NAD; NADH; Osbondoyl-CoA; PA(18:0/14:0); Phosphate; Stearoyl-CoA; Tetradecanoyl-CoA ; TG(18:0/14:0/22:5(4Z,7Z,10Z,13Z,16Z)); Water

Description:
A triglyceride (TG, triacylglycerol, TAG, or triacylglyceride) is an ester derived from glycerol and three fatty acids. Triglycerides are the main constituents of body fat in humans and other animals, as well as vegetable fat. They are also present in the blood to enable the bidirectional transference of adipose fat and blood glucose from the liver, and are a major component of human skin oils. (Wikipedia) De novo biosynthesis of triglycerides is also known as the phosphatidic acid pathway, and it is mainly associated with the liver and adipose tissue. All membrane-localized enzymes are coloured dark green in the image. First, dihydroxyacetone phosphate (or glycerone phosphate) from glycolysis is used by the cytosolic enzyme glycerol-3-phosphate dehydrogenase [NAD(+)] to synthesize sn-glycerol 3-phosphate. Second, the mitochondrial outer membrane enzyme glycerol-3-phosphate acyltransferase esterifies an acyl-group to the sn-1 position of sn-glycerol 3-phosphate to form 1-acyl-sn-glycerol 3-phosphate (lysophosphatidic acid or LPA). The next three steps are localized to the endoplasmic reticulum membrane. The enzyme 1-acyl-sn-glycerol-3-phosphate acyltransferase converts LPA into phosphatidic acid (1,2-diacyl-sn-glycerol 3-phosphate) by esterifying an acyl-group to the sn-2 position of the glycerol backbone. Next, magnesium-dependent phosphatidate phosphatase catalyzes the conversion of phosphatidic acid into diacylglycerol. Last, the enzyme diacylglycerol O-acyltransferase synthesizes triacylglycerol from diacylglycerol and a fatty acyl-CoA.

References:
PMID 16305752, PMID 16276094, PMID 11860120, PMID 19393038, PMID 11827942, PMID 12077321